Pantothenate and CoA biosynthesis in Bartonella clarridgeiae 73
Subsystem of KBase model GCF_000253015.1, a genome-scale metabolic model of Bartonella clarridgeiae 73. It holds 11 reactions and 7 genes.
The model file names no subsystems; reactions are grouped by the subsystem or pathway that their identifiers have in BiGG, VMH, KEGG or MetaCyc, so a group may be only a fragment of its pathway.

1. CoA:apo-[acyl-carrier-protein] pantetheinephosphotransferase, EC 2.7.8.-, 2.7.8.7
   CoA + apo-ACP <=> Adenosine 3-5-bisphosphate + ACP  (cytosol)
   Genes: BARCL_RS02320

2. ATP:pantothenate 4'-phosphotransferase, EC 2.7.1.33
   ATP + PAN <=> ADP + H+ + 4-phosphopantothenate  (cytosol)
   Genes: BARCL_RS00655

3. (R)-4'-Phosphopantothenate:L-cysteine ligase, EC 6.3.2.5
   CTP + L-Cysteine + 4-phosphopantothenate => PPi + CMP + 2 H+ + (R)-4'-Phosphopantothenoyl-L-cysteine  (cytosol)
   Genes: BARCL_RS00180

4. N-[(R)-4'-Phosphopantothenoyl]-L-cysteine carboxy-lyase, EC 4.1.1.36
   H+ + (R)-4'-Phosphopantothenoyl-L-cysteine => CO2 + Phosphopantetheine  (cytosol)
   Genes: BARCL_RS00180

5. ATP:pantetheine-4'-phosphate adenylyltransferase, EC 2.7.7.3
   ATP + Phosphopantetheine <=> PPi + Dephospho-CoA  (cytosol)
   Genes: BARCL_RS02970

6. ATP:dephospho-CoA 3'-phosphotransferase, EC 2.7.1.24
   ATP + Dephospho-CoA => ADP + CoA + H+  (cytosol)
   Genes: BARCL_RS00030

7. (R)-4'-Phosphopantothenate:L-cysteine ligase, EC 6.3.2.5, 6.3.2.51
   ATP + L-Cysteine + 4-phosphopantothenate => PPi + AMP + 2 H+ + (R)-4'-Phosphopantothenoyl-L-cysteine  (cytosol)
   Genes: BARCL_RS00180

8. (R)-Pantoate:NADP+ 2-oxidoreductase, EC 1.1.1.169
   NADP + Pantoate <=> NADPH + H+ + 2-Dehydropantoate  (cytosol)
   Genes: BARCL_RS02605

9. 5,10-Methylenetetrahydrofolate:3-methyl-2-oxobutanoate hydroxymethyltransferase, EC 2.1.2.11
   H2O + 3-Methyl-2-oxobutanoate + 5-10-Methylenetetrahydrofolate <=> Tetrahydrofolate + 2-Dehydropantoate  (cytosol)
   Genes: BARCL_RS02350

10. 2,3-Dihydroxy-3-methylbutanoate:NADP+ oxidoreductase (isomerizing), EC 1.1.1.86
   NADPH + H+ + ALCTT <=> NADP + 2,3-Dihydroxy-isovalerate  (cytosol)
   Genes: BARCL_RS02605

11. 2,3-Dihydroxy-3-methylbutanoate hydro-lyase, EC 4.2.1.9
   2,3-Dihydroxy-isovalerate => H2O + 3-Methyl-2-oxobutanoate  (cytosol)